# Biosynthesis of nucleotide sugars - Xanthomonas sp. CPBF 426
KEGG pathway xaz01250
Organism: Xanthomonas sp. CPBF 426 (Prokaryotes > Bacteria > other Gammaproteobacteria > Xanthomonas)
The steps and any description are KEGG's general ones. This genome's genes are matched to them by orthology.
Only part of this genome's gene assignments is listed here.
Class: Pathway map

UDP-MurNAc biosynthesis, Fru-6P => UDP-MurNAc (module M00995, complete in this genome):
1) D-Fructose 6-phosphate => D-Glucosamine 6-phosphate. Reaction R00768.
2) D-Glucosamine 6-phosphate => alpha-D-Glucosamine 1-phosphate. alpha-D-Glucosamine 1-phosphate <=> D-Glucosamine 6-phosphate (R02060, EC 5.4.2.10). Catalysed by phosphoglucosamine mutase: glmM (XSP_002551).
3) alpha-D-Glucosamine 1-phosphate => N-Acetyl-alpha-D-glucosamine 1-phosphate. Acetyl-CoA + alpha-D-Glucosamine 1-phosphate <=> CoA + N-Acetyl-alpha-D-glucosamine 1-phosphate (R05332, EC 2.3.1.157). Catalysed by bifunctional UDP-N-acetylglucosamine pyrophosphorylase / glucosamine-1-phosphate N-acetyltransferase: glmU (XSP_003381).
4) N-Acetyl-alpha-D-glucosamine 1-phosphate => UDP-N-acetyl-alpha-D-glucosamine. UTP + N-Acetyl-alpha-D-glucosamine 1-phosphate <=> Diphosphate + UDP-N-acetyl-alpha-D-glucosamine (R00416, EC 2.7.7.23). Catalysed by bifunctional UDP-N-acetylglucosamine pyrophosphorylase / glucosamine-1-phosphate N-acetyltransferase: glmU.
5) UDP-N-acetyl-alpha-D-glucosamine => UDP-N-acetyl-3-(1-carboxyvinyl)-D-glucosamine. Phosphoenolpyruvate + UDP-N-acetyl-alpha-D-glucosamine <=> UDP-N-acetyl-3-(1-carboxyvinyl)-D-glucosamine + Orthophosphate (R00660, EC 2.5.1.7). Catalysed by UDP-N-acetylglucosamine 1-carboxyvinyltransferase: murA (XSP_002775).
6) UDP-N-acetyl-3-(1-carboxyvinyl)-D-glucosamine => UDP-N-acetylmuramate. UDP-N-acetylmuramate + NAD+ <=> UDP-N-acetyl-3-(1-carboxyvinyl)-D-glucosamine + NADH + H+ (R03191, EC 1.3.1.98). Catalysed by UDP-N-acetylmuramate dehydrogenase: murB (XSP_001863). Alternatively: UDP-N-acetylmuramate + NADP+ <=> UDP-N-acetyl-3-(1-carboxyvinyl)-D-glucosamine + NADPH + H+ (R03192, EC 1.3.1.98). Catalysed by UDP-N-acetylmuramate dehydrogenase: murB.

CMP-KDO biosynthesis, ribulose-5P => CMP-KDO (module M00063, complete in this genome):
1) D-Ribulose 5-phosphate => D-Arabinose 5-phosphate. D-Arabinose 5-phosphate <=> D-Ribulose 5-phosphate (R01530, EC 5.3.1.13). Catalysed by arabinose-5-phosphate isomerase: XSP_002777.
2) D-Arabinose 5-phosphate => 3-Deoxy-D-manno-octulosonate 8-phosphate. 3-Deoxy-D-manno-octulosonate 8-phosphate + Orthophosphate <=> Phosphoenolpyruvate + D-Arabinose 5-phosphate + H2O (R03254, EC 2.5.1.55). Catalysed by 2-dehydro-3-deoxyphosphooctonate aldolase (KDO 8-P synthase): kdsA (XSP_001777).
3) 3-Deoxy-D-manno-octulosonate 8-phosphate => 3-Deoxy-D-manno-octulosonate. 3-Deoxy-D-manno-octulosonate 8-phosphate + H2O <=> 3-Deoxy-D-manno-octulosonate + Orthophosphate (R03350, EC 3.1.3.45). Catalysed by 3-deoxy-D-manno-octulosonate 8-phosphate phosphatase (KDO 8-P phosphatase): XSP_002778.
4) 3-Deoxy-D-manno-octulosonate => CMP-3-deoxy-D-manno-octulosonate. CTP + 3-Deoxy-D-manno-octulosonate <=> Diphosphate + CMP-3-deoxy-D-manno-octulosonate (R03351, EC 2.7.7.38). Catalysed by 3-deoxy-manno-octulosonate cytidylyltransferase (CMP-KDO synthetase): XSP_002001, kdsB (XSP_002149).

dTDP-L-Rha biosynthesis, Glc-1P => dTDP-L-Rha (module M00793, complete in this genome):
1) D-Glucose 1-phosphate => dTDP-glucose. dTTP + D-Glucose 1-phosphate <=> Diphosphate + dTDP-glucose (R02328, EC 2.7.7.24). Catalysed by glucose-1-phosphate thymidylyltransferase: rfbA (XSP_003324).
2) dTDP-glucose => dTDP-4-oxo-6-deoxy-D-glucose. dTDP-glucose <=> dTDP-4-oxo-6-deoxy-D-glucose + H2O (R06513, EC 4.2.1.46). Catalysed by dTDP-glucose 4,6-dehydratase: rfbB (XSP_003325).
3) dTDP-4-oxo-6-deoxy-D-glucose <=> dTDP-4-dehydro-beta-L-rhamnose (R06514, EC 5.1.3.13). Catalysed by dTDP-4-dehydrorhamnose 3,5-epimerase: rfbC (XSP_002086), rfbC (XSP_003323).
4) dTDP-4-dehydro-beta-L-rhamnose => dTDP-L-rhamnose. dTDP-L-rhamnose + NADP+ <=> dTDP-4-dehydro-beta-L-rhamnose + NADPH + H+ (R02777, EC 1.1.1.133). Catalysed by dTDP-4-dehydrorhamnose reductase: rfbD (XSP_003322).

UDP-Glc biosynthesis, Glc => UDP-Glc (module M00549, complete in this genome):
1) alpha-D-Glucose => alpha-D-Glucose 6-phosphate. ATP + alpha-D-Glucose <=> ADP + alpha-D-Glucose 6-phosphate (R01786, EC 2.7.1.2). Catalysed by glucokinase: XSP_002914.
2) alpha-D-Glucose 6-phosphate => D-Glucose 1-phosphate. D-Glucose 1-phosphate <=> alpha-D-Glucose 6-phosphate (R00959, EC 5.4.2.2). Catalysed by phosphomannomutase / phosphoglucomutase: XSP_003320, XSP_003754.
3) D-Glucose 1-phosphate => UDP-glucose. UTP + D-Glucose 1-phosphate <=> Diphosphate + UDP-glucose (R00289, EC 2.7.7.9). Catalysed by UTP--glucose-1-phosphate uridylyltransferase: galU (XSP_002213).

Further reactions:
* D-Glucose 1-phosphate => CDP-glucose. CTP + D-Glucose 1-phosphate <=> Diphosphate + CDP-glucose (R00956, EC 2.7.7.33). Catalysed by glucose-1-phosphate cytidylyltransferase: rfbF (XSP_002088).
* D-Mannose 6-phosphate <=> D-Mannose 1-phosphate (R01818, EC 5.4.2.8). Catalysed by phosphomannomutase / phosphoglucomutase: XSP_003320, XSP_003754.
* GDP-mannose => GDP-4-dehydro-6-deoxy-D-mannose. GDP-mannose <=> GDP-4-dehydro-6-deoxy-D-mannose + H2O (R00888, EC 4.2.1.47). Catalysed by GDPmannose 4,6-dehydratase: gmd (XSP_003333).
* UDP-glucose <=> UDP-alpha-D-galactose (R00291, EC 5.1.3.2). Catalysed by UDP-glucose 4-epimerase: galE (XSP_003010), galE (XSP_003464).
* alpha-D-Glucose 6-phosphate <=> D-Fructose 6-phosphate (R13199, EC 5.3.1.9). Catalysed by glucose-6-phosphate isomerase: pgi (XSP_001847).

Modules complete in this genome:
* CMP-KDO biosynthesis, ribulose-5P => CMP-KDO (M00063)
* UDP-Glc biosynthesis, Glc => UDP-Glc (M00549)
* dTDP-L-Rha biosynthesis, Glc-1P => dTDP-L-Rha (M00793)
* UDP-GlcNAc biosynthesis, prokaryotes, Fru-6P => UDP-GlcNAc (M00909)
* UDP-MurNAc biosynthesis, Fru-6P => UDP-MurNAc (M00995)
* UDP-Galf biosynthesis, UDP-Glc => UDP-Galf (M01004)
* GDP-Man biosynthesis, Fru-6P => GDP-Man (M01000)
* GDP-6-deoxy-Tal biosynthesis, GDP-Man => GDP-6-deoxy-Tal (M01019)
